A KEGG organism pathway
Organism: Gemmata sp. SH-PL17 (Prokaryotes > Bacteria > Planctomycetota > Gemmata) (part 3 of 3)
Derived from the reference map by orthology, which does not show that the pathway is active here.

Further reactions
- Phosphatidate <=> 1-Acyl-sn-glycerol 3-phosphate. Phosphatidate + CoA <=> 1-Acyl-sn-glycerol 3-phosphate + Acyl-CoA (R02241, EC 2.3.1.51). Catalysed by 1-acyl-sn-glycerol-3-phosphate acyltransferase: plsC (VT84_19620).
- 1,2-Diacyl-sn-glycerol <=> Phosphatidate. ATP + 1,2-Diacyl-sn-glycerol <=> ADP + Phosphatidate (R02240, EC 2.7.1.107). Catalysed by diacylglycerol kinase (ATP): dagK_1 (VT84_04935), dagK_2 (VT84_11010).
- ADP <=> ATP. ATP + NDP <=> ADP + Nucleoside triphosphate (R00331, EC 2.7.4.6). Catalysed by nucleoside-diphosphate kinase: ndk (VT84_00045).
- L-Glutamate 5-semialdehyde <=> L-Glutamyl 5-phosphate. L-Glutamate 5-semialdehyde + Orthophosphate + NADP+ <=> L-Glutamyl 5-phosphate + NADPH + H+ (R03313, EC 1.2.1.41). Catalysed by glutamate-5-semialdehyde dehydrogenase: proA_2 (VT84_24730).
- N-Acetyl-L-glutamate 5-semialdehyde <=> N-Acetyl-L-glutamate 5-phosphate. N-Acetyl-L-glutamate 5-semialdehyde + Orthophosphate + NADP+ <=> N-Acetyl-L-glutamate 5-phosphate + NADPH + H+ (R03443, EC 1.2.1.38). Catalysed by N-acetyl-gamma-glutamyl-phosphate reductase: argC (VT84_27770).
- N-Methylputrescine <=> 1-Methylpyrrolinium. N-Methylputrescine + Oxygen + H+ <=> 1-Methylpyrrolinium + Hydrogen peroxide + Ammonia (R04027, EC 1.4.3.21). Catalysed by primary-amine oxidase: maoII.
- sn-Glycerol 3-phosphate <=> Glycerone phosphate. sn-Glycerol 3-phosphate + NAD+ <=> Glycerone phosphate + NADH + H+ (R00842, EC 1.1.1.94). Catalysed by glycerol-3-phosphate dehydrogenase (NAD(P)+): gpsA (VT84_02750).
- sn-Glycerol 3-phosphate <=> Glycerone phosphate. sn-Glycerol 3-phosphate + NADP+ <=> Glycerone phosphate + NADPH + H+ (R00844, EC 1.1.1.94). Catalysed by glycerol-3-phosphate dehydrogenase (NAD(P)+): gpsA.
- sn-Glycerol 3-phosphate <=> Glycerone phosphate. sn-Glycerol 3-phosphate + FAD <=> Glycerone phosphate + FADH2 (R00848, EC 1.1.5.3). Catalysed by glycerol-3-phosphate dehydrogenase: glpD (VT84_23240).
- sn-Glycerol 3-phosphate <=> 1-Acyl-sn-glycerol 3-phosphate. Acyl phosphate + sn-Glycerol 3-phosphate <=> 1-Acyl-sn-glycerol 3-phosphate + Orthophosphate (R12241, EC 2.3.1.275). Catalysed by acyl phosphate:glycerol-3-phosphate acyltransferase: plsY (VT84_08705).
- D-Ribulose 5-phosphate <=> D-Xylulose 5-phosphate (R01529, EC 5.1.3.1). Catalysed by ribulose-phosphate 3-epimerase: rpe (VT84_04550).
- 2-Polyprenyl-6-methoxy-1,4-benzoquinone <=> 2-Polyprenyl-3-methyl-6-methoxy-1,4-benzoquinone. 2-Polyprenyl-6-methoxy-1,4-benzoquinone + S-Adenosyl-L-methionine <=> 2-Polyprenyl-3-methyl-6-methoxy-1,4-benzoquinone + S-Adenosyl-L-homocysteine (R08774). Catalysed by demethylmenaquinone methyltransferase / 2-methoxy-6-polyprenyl-1,4-benzoquinol methylase: ubiE.
- D-Fructose 6-phosphate <=> D-Fructose 1,6-bisphosphate. ATP + D-Fructose 6-phosphate <=> ADP + D-Fructose 1,6-bisphosphate (R00756, EC 2.7.1.11). Catalysed by ATP-dependent phosphofructokinase / diphosphate-dependent phosphofructokinase: pfkA1 (VT84_07750).
- D-Glyceraldehyde 3-phosphate <=> Glycerone phosphate (R01015, EC 5.3.1.1). Catalysed by triosephosphate isomerase (TIM): pgk_tpi (VT84_32420).
- D-Glyceraldehyde 3-phosphate <=> 3-Phospho-D-glyceroyl phosphate. D-Glyceraldehyde 3-phosphate + Orthophosphate + NAD+ <=> 3-Phospho-D-glyceroyl phosphate + NADH + H+ (R01061, EC 1.2.1.12). Catalysed by glyceraldehyde 3-phosphate dehydrogenase (phosphorylating): gap1 (VT84_10735).
- D-Glyceraldehyde 3-phosphate + D-Fructose 6-phosphate <=> D-Erythrose 4-phosphate + D-Xylulose 5-phosphate. D-Fructose 6-phosphate + D-Glyceraldehyde 3-phosphate <=> D-Erythrose 4-phosphate + D-Xylulose 5-phosphate (R01067, EC 2.2.1.1). Catalysed by transketolase: tkt (VT84_01120).
- D-Glyceraldehyde 3-phosphate + Sedoheptulose 7-phosphate <=> D-Xylulose 5-phosphate + D-Ribose 5-phosphate. Sedoheptulose 7-phosphate + D-Glyceraldehyde 3-phosphate <=> D-Ribose 5-phosphate + D-Xylulose 5-phosphate (R01641, EC 2.2.1.1). Catalysed by transketolase: tkt.
- D-Ribose 5-phosphate <=> 5-Phospho-alpha-D-ribose 1-diphosphate. ATP + D-Ribose 5-phosphate <=> AMP + 5-Phospho-alpha-D-ribose 1-diphosphate (R01049, EC 2.7.6.1). Catalysed by ribose-phosphate pyrophosphokinase: prs (VT84_26480).
- D-Ribose 5-phosphate <=> D-Ribulose 5-phosphate (R01056, EC 5.3.1.6). Catalysed by ribose 5-phosphate isomerase A: rpiA (VT84_26370); ribose 5-phosphate isomerase B: ywlF (VT84_33350).
- D-Glyceraldehyde 3-phosphate + Sedoheptulose 7-phosphate <=> D-Erythrose 4-phosphate + D-Fructose 6-phosphate. Sedoheptulose 7-phosphate + D-Glyceraldehyde 3-phosphate <=> D-Erythrose 4-phosphate + D-Fructose 6-phosphate (R08575, EC 2.2.1.2). Catalysed by transaldolase: tal_1 (VT84_07075), tal_2 (VT84_19505).
- D-Fructose 6-phosphate <=> D-Fructose 1,6-bisphosphate. Diphosphate + D-Fructose 6-phosphate <=> Orthophosphate + D-Fructose 1,6-bisphosphate (R00764, EC 2.7.1.90). Catalysed by ATP-dependent phosphofructokinase / diphosphate-dependent phosphofructokinase: pfkA1.
- L-2-Aminoadipate <=> 2-Oxoadipate. L-2-Aminoadipate + 2-Oxoglutarate <=> 2-Oxoadipate + L-Glutamate (R01939, EC 2.6.1.39). Catalysed by 2-aminoadipate transaminase: lysN.
- 2-Oxoadipate <=> Glutaryl-CoA. 2-Oxoadipate + CoA + NAD+ <=> Glutaryl-CoA + CO2 + NADH + H+ (R01933, EC 1.2.1.-). Catalysed by dihydrolipoyl dehydrogenase: lpdG, lpdA; 2-oxoglutarate dehydrogenase E2 component (dihydrolipoamide succinyltransferase): sucB.
- Indole <=> L-Tryptophan. L-Serine + Indole <=> L-Tryptophan + H2O (R00674, EC 4.2.1.20). Catalysed by tryptophan synthase alpha chain: trpA; tryptophan synthase beta chain: trpB.
- L-Arginine <=> Agmatine. L-Arginine <=> Agmatine + CO2 (R00566, EC 4.1.1.19). Catalysed by arginine decarboxylase: speA (VT84_37405).
- Agmatine <=> Putrescine. Agmatine + H2O <=> Putrescine + Urea (R01157, EC 3.5.3.11). Catalysed by agmatinase: VT84_29300.
- Agmatine <=> N-Carbamoylputrescine. Agmatine + H2O <=> N-Carbamoylputrescine + Ammonia (R01416, EC 3.5.3.12). Catalysed by agmatine deiminase: aguA (VT84_13145).
- Isocitrate <=> 2-Oxoglutarate. Isocitrate + NAD+ <=> 2-Oxoglutarate + CO2 + NADH + H+ (R00709, EC 1.1.1.41). Catalysed by isocitrate dehydrogenase (NAD+): icd_2 (VT84_27710), icd_3 (VT84_27740).
- Isocitrate <=> Oxalosuccinate. Isocitrate + NADP+ <=> Oxalosuccinate + NADPH + H+ (R01899, EC 1.1.1.42). Catalysed by isocitrate dehydrogenase: icd_1 (VT84_03920).
- Oxalosuccinate <=> 2-Oxoglutarate. Oxalosuccinate <=> 2-Oxoglutarate + CO2 (R00268, EC 1.1.1.42). Catalysed by isocitrate dehydrogenase: icd_1.
- (S)-Malate <=> Fumarate. (S)-Malate <=> Fumarate + H2O (R01082, EC 4.2.1.2). Catalysed by fumarate hydratase, class II: fumC (VT84_26095).
- D-Glucose 1-phosphate <=> alpha-D-Glucose 6-phosphate (R00959, EC 5.4.2.2). Catalysed by phosphoglucomutase: pgm_1 (VT84_17375), pgcA (VT84_18990), pgm_2 (VT84_25525).
- alpha-D-Glucose 6-phosphate <=> beta-D-Glucose 6-phosphate (R02739, EC 5.3.1.9). Catalysed by glucose-6-phosphate isomerase: pgi_1 (VT84_29480), pgi_2 (VT84_34115).
- beta-D-Glucose 6-phosphate <=> D-Glucono-1,5-lactone 6-phosphate. beta-D-Glucose 6-phosphate + NADP+ <=> D-Glucono-1,5-lactone 6-phosphate + NADPH + H+ (R02736, EC 1.1.1.363, 1.1.1.49). Catalysed by glucose-6-phosphate 1-dehydrogenase: zwf_2 (VT84_25470).
- D-Glucono-1,5-lactone 6-phosphate <=> 6-Phospho-D-gluconate. D-Glucono-1,5-lactone 6-phosphate + H2O <=> 6-Phospho-D-gluconate (R02035, EC 3.1.1.31). Catalysed by 6-phosphogluconolactonase: pgl_1 (VT84_03685), pgl_2 (VT84_31810).
- 6-Phospho-D-gluconate <=> D-Ribulose 5-phosphate. 6-Phospho-D-gluconate + NADP+ <=> D-Ribulose 5-phosphate + CO2 + NADPH + H+ (R01528, EC 1.1.1.44). Catalysed by 6-phosphogluconate dehydrogenase: gndA_1 (VT84_00710), gndA_2 (VT84_17730).
- 6-Phospho-D-gluconate <=> D-Ribulose 5-phosphate. 6-Phospho-D-gluconate + NAD+ <=> D-Ribulose 5-phosphate + CO2 + NADH + H+ (R10221, EC 1.1.1.343). Catalysed by 6-phosphogluconate dehydrogenase: gndA_1, gndA_2.
- beta-D-Glucose 6-phosphate <=> D-Glucono-1,5-lactone 6-phosphate. beta-D-Glucose 6-phosphate + NAD+ <=> D-Glucono-1,5-lactone 6-phosphate + NADH + H+ (R10907, EC 1.1.1.363). Catalysed by glucose-6-phosphate 1-dehydrogenase: zwf_2.
- alpha-D-Glucose 6-phosphate <=> beta-D-Fructose 6-phosphate (R02740, EC 5.3.1.9). Catalysed by glucose-6-phosphate isomerase: pgi_1, pgi_2.
- alpha-D-Glucose 6-phosphate <=> D-Fructose 6-phosphate (R13199, EC 5.3.1.9). Catalysed by glucose-6-phosphate isomerase: pgi_1, pgi_2.
- D-Glucose 1-phosphate <=> D-Glucose 6-phosphate (R08639, EC 5.4.2.2). Catalysed by phosphoglucomutase: pgm_1, pgcA, pgm_2.
- D-Glucose 6-phosphate <=> D-Glucose. ATP + D-Glucose <=> ADP + D-Glucose 6-phosphate (R00299, EC 2.7.1.2). Catalysed by glucokinase: glcK_1 (VT84_04035), gmuE (VT84_10155), glcK_2 (VT84_10170).
- D-Glucono-1,5-lactone <=> D-Gluconic acid. D-Glucono-1,5-lactone + H2O <=> D-Gluconic acid (R01519, EC 3.1.1.17). Catalysed by gluconolactonase: gnl_2 (VT84_16115), gnl_4 (VT84_28840), gnl_5 (VT84_36735).
- D-Gluconic acid <=> 6-Phospho-D-gluconate. ATP + D-Gluconic acid <=> ADP + 6-Phospho-D-gluconate (R01737, EC 2.7.1.12). Catalysed by gluconokinase: gntK (VT84_37360).
- D-Glucose <=> D-Glucono-1,5-lactone. D-Glucose + Ubiquinone <=> D-Glucono-1,5-lactone + Ubiquinol (R06620, EC 1.1.5.2). Catalysed by quinoprotein glucose dehydrogenase: VT84_23900, VT84_38195.
- D-Glucose 6-phosphate <=> D-Fructose 6-phosphate (R00771, EC 5.3.1.9). Catalysed by glucose-6-phosphate isomerase: pgi_1, pgi_2.
- D-Glucose 6-phosphate <=> 1D-myo-Inositol 3-phosphate (R07324, EC 5.5.1.4). Catalysed by myo-inositol-1-phosphate synthase: ino1 (VT84_28015).
- 1D-myo-Inositol 3-phosphate <=> myo-Inositol. 1D-myo-Inositol 3-phosphate + H2O <=> myo-Inositol + Orthophosphate (R01187, EC 3.1.3.25). Catalysed by myo-inositol-1(or 4)-monophosphatase: suhB_2 (VT84_35510).
- myo-Inositol <=> 2,4,6/3,5-Pentahydroxycyclohexanone. myo-Inositol + NAD+ <=> 2,4,6/3,5-Pentahydroxycyclohexanone + NADH + H+ (R01183, EC 1.1.1.18). Catalysed by myo-inositol 2-dehydrogenase / D-chiro-inositol 1-dehydrogenase: iolG_6 (VT84_09755), idhA (VT84_16670).
- Starch <=> D-Glucose 1-phosphate. Starch + Orthophosphate <=> Amylose + D-Glucose 1-phosphate (R02111, EC 2.4.1.1). Catalysed by glycogen phosphorylase: glgP_1 (VT84_14855), glgP_2 (VT84_17380), malP (VT84_25550); 4-alpha-glucanotransferase: malQ (VT84_16680).
- Starch <=> Maltose + Dextrin. Starch <=> Dextrin + Maltose (R02112, EC 3.2.1.1). Catalysed by alpha-amylase: amyS (VT84_11450).
- Maltodextrin <=> Maltose. Maltodextrin + H2O <=> Maltose (R11262, EC 3.2.1.1). Catalysed by alpha-amylase: amyS.
- alpha,alpha-Trehalose <=> D-Glucose. alpha,alpha-Trehalose + H2O <=> 2 D-Glucose (R00010, EC 3.2.1.28). Catalysed by alpha,alpha-trehalase: treA (VT84_02415).
- Succinate <=> Succinyl-CoA. ATP + Succinate + CoA <=> ADP + Orthophosphate + Succinyl-CoA (R00405, EC 6.2.1.5). Catalysed by succinyl-CoA synthetase alpha subunit: sucD (VT84_35205); succinyl-CoA synthetase beta subunit: sucC (VT84_35190).
- Succinate <=> Fumarate. Quinone + Succinate <=> Hydroquinone + Fumarate (R02164, EC 1.3.5.1). Catalysed by succinate dehydrogenase flavoprotein subunit: frdA (VT84_11885), sdhA (VT84_14770); succinate dehydrogenase iron-sulfur subunit: frdB_1 (VT84_14765), frdB_2 (VT84_27370); succinate dehydrogenase cytochrome b subunit: VT84_11880.
- L-Threonine <=> Glycine. L-Threonine <=> Glycine + Acetaldehyde (R00751, EC 4.1.2.48). Catalysed by threonine aldolase: ltaE (VT84_27275).
- L-Threonine <=> 2-Oxobutanoate. L-Threonine <=> 2-Oxobutanoate + Ammonia (R00996, EC 4.3.1.19). Catalysed by threonine dehydratase: ilvA.
- (2'S)-Deoxymyxol 2'-alpha-L-fucoside <=> (3R,2'S)-Myxol 2'-alpha-L-fucoside (R07556, EC 1.14.13.-). Catalysed by beta-carotene hydroxylase: VT84_06875.
- Links Echinenone and 3'-Hydroxyechinenone. Echinenone + 2 Reduced ferredoxin + H+ + Oxygen <=> 3'-Hydroxyechinenone + 2 Oxidized ferredoxin + H2O (R07561, EC 1.14.13.-). Catalysed by beta-carotene hydroxylase: VT84_06875.
- Zeaxanthin <=> Zeaxanthin diglucoside. Zeaxanthin + 2 UDP-glucose <=> Zeaxanthin diglucoside + 2 UDP (R07574, EC 2.4.1.276). Catalysed by zeaxanthin glucosyltransferase: crtX (VT84_05345).
- Penicillin <=> 6-Aminopenicillanate. Penicillin + H2O <=> Carboxylate + 6-Aminopenicillanate (R02170, EC 3.5.1.11). Catalysed by penicillin G amidase: acyII_1 (VT84_04765), acyII_2 (VT84_04770).
- Penicillin <=> Penicilloic acid. Penicillin + H2O <=> Penicilloic acid (R06363, EC 3.5.2.6). Catalysed by beta-lactamase class A: per1 (VT84_19440).
- Fe-coproporphyrin III <=> Coproporphyrin III. Fe-coproporphyrin III + 2 H+ <=> Coproporphyrin III + Fe2+ (R11329, EC 4.99.1.9). Catalysed by protoporphyrin/coproporphyrin ferrochelatase: hemH.
- Aminofructose 6-phosphate <=> Iminoerythrose 4-phosphate. Aminofructose 6-phosphate + D-Ribose 5-phosphate <=> Iminoerythrose 4-phosphate + Sedoheptulose 7-phosphate (R06590, EC 2.2.1.1). Catalysed by transketolase: tkt.
- Cadaverine <=> 5-Aminopentanal. Cadaverine + H2O + Oxygen <=> 5-Aminopentanal + Ammonia + Hydrogen peroxide (R06740, EC 1.4.3.21). Catalysed by primary-amine oxidase: maoII.
- 4,4'-Diaponeurosporene <=> 4,4'-Diaponeurosporenic acid. 4,4'-Diaponeurosporene + 3 Reduced acceptor + 3 Oxygen <=> 4,4'-Diaponeurosporenic acid + 3 Acceptor + 4 H2O (R07654). Catalysed by diapolycopene oxygenase: carA2 (VT84_20055).
- 4,4'-Diapolycopene <=> 4,4'-Diapolycopenedial. 4,4'-Diapolycopene + 4 Reduced acceptor + 4 Oxygen <=> 4,4'-Diapolycopenedial + 4 Acceptor + 6 H2O (R09671, EC 1.14.99.44). Catalysed by diapolycopene oxygenase: carA2.
- AMP <=> ADP. ATP + AMP <=> 2 ADP (R00127, EC 2.7.4.3). Catalysed by adenylate kinase: adk_1 (VT84_22740), adk_2 (VT84_31410).
- IMP <=> 1-(5'-Phosphoribosyl)-5-formamido-4-imidazolecarboxamide. IMP + H2O <=> 1-(5'-Phosphoribosyl)-5-formamido-4-imidazolecarboxamide (R01127, EC 3.5.4.10). Catalysed by phosphoribosylaminoimidazolecarboxamide formyltransferase / IMP cyclohydrolase: purH (VT84_08135).
- IMP <=> Xanthosine 5'-phosphate. IMP + NAD+ + H2O <=> Xanthosine 5'-phosphate + NADH + H+ (R01130, EC 1.1.1.205). Catalysed by IMP dehydrogenase: guaB (VT84_04340).
- Xanthosine 5'-phosphate <=> Xanthine. Xanthosine 5'-phosphate + Diphosphate <=> Xanthine + 5-Phospho-alpha-D-ribose 1-diphosphate (R02142, EC 2.4.2.8). Catalysed by hypoxanthine phosphoribosyltransferase: hpt (VT84_00135).
- Xanthosine 5'-phosphate <=> Xanthosine. Xanthosine 5'-phosphate + H2O <=> Xanthosine + Orthophosphate (R02719, EC 3.1.3.5). Catalysed by 5'-nucleotidase: yutF (VT84_02270); 5'/3'-nucleotidase: surE_1 (VT84_05300), surE_2 (VT84_17175).
- Xanthosine <=> Xanthine. Xanthosine + Orthophosphate <=> Xanthine + alpha-D-Ribose 1-phosphate (R02297, EC 2.4.2.1). Catalysed by purine-nucleoside phosphorylase: punA_1 (VT84_13070), punA_2 (VT84_15205).
- Sulfate <=> Adenylyl sulfate. ATP + Sulfate <=> Diphosphate + Adenylyl sulfate (R00529, EC 2.7.7.4). Catalysed by bifunctional enzyme CysN/CysC: cysNC (VT84_16010); sulfate adenylyltransferase subunit 2: cysD (VT84_16015).
- L-Asparagine <=> L-Aspartate. ATP + L-Aspartate + L-Glutamine + H2O <=> AMP + Diphosphate + L-Asparagine + L-Glutamate (R00578, EC 6.3.5.4). Catalysed by asparagine synthase (glutamine-hydrolysing): asnB (VT84_01730), VT84_18155.
- N-Acetylornithine <=> L-Ornithine. N-Acetylornithine + H2O <=> Acetate + L-Ornithine (R00669, EC 3.5.1.16). Catalysed by acetylornithine deacetylase: argE (VT84_35185).
- (S)-Lactate <=> Pyruvate. (S)-Lactate + NAD+ <=> Pyruvate + NADH + H+ (R00703, EC 1.1.1.27). Catalysed by L-lactate dehydrogenase: ldh_2 (VT84_25535).
- Ethanol <=> Acetaldehyde. Ethanol + NADP+ <=> Acetaldehyde + NADPH + H+ (R00746, EC 1.1.1.2). Catalysed by alcohol/geraniol dehydrogenase (NADP+): ahr (VT84_00425); alcohol dehydrogenase (NADP+): yahK (VT84_14460).
- Ethanol <=> Acetaldehyde. Ethanol + NAD+ <=> Acetaldehyde + NADH + H+ (R00754, EC 1.1.1.1). Catalysed by S-(hydroxymethyl)glutathione dehydrogenase / alcohol dehydrogenase: xylB_1 (VT84_14575).
- 5-Phosphoribosylamine <=> 5-Phospho-alpha-D-ribose 1-diphosphate. 5-Phosphoribosylamine + Diphosphate + L-Glutamate <=> L-Glutamine + 5-Phospho-alpha-D-ribose 1-diphosphate + H2O (R01072, EC 2.4.2.14). Catalysed by amidophosphoribosyltransferase: purF (VT84_04975).
- L-Leucine <=> 4-Methyl-2-oxopentanoate. L-Leucine + 2-Oxoglutarate <=> 4-Methyl-2-oxopentanoate + L-Glutamate (R01090, EC 2.6.1.42). Catalysed by branched-chain amino acid aminotransferase: dat, ilvE.
- alpha-D-Glucose <=> beta-D-Glucose (R01602, EC 5.1.3.3). Catalysed by aldose 1-epimerase: mro (VT84_03865), galM (VT84_19355).
- beta-D-Glucose <=> beta-D-Glucose 6-phosphate. ATP + beta-D-Glucose <=> ADP + beta-D-Glucose 6-phosphate (R01600, EC 2.7.1.2). Catalysed by glucokinase: glcK_1, gmuE, glcK_2.
- beta-D-Glucose <=> beta-D-Glucose 6-phosphate. Polyphosphate + beta-D-Glucose <=> Polyphosphate + beta-D-Glucose 6-phosphate (R02187, EC 2.7.1.63). Catalysed by polyphosphate glucokinase: VT84_00490.
- Apo-[acyl-carrier protein] <=> Acyl-carrier protein. CoA + Apo-[acyl-carrier protein] <=> Adenosine 3',5'-bisphosphate + Acyl-carrier protein (R01625, EC 2.7.8.7). Catalysed by holo-[acyl-carrier protein] synthase: acpS (VT84_08760).
- alpha-D-Glucose <=> alpha-D-Glucose 6-phosphate. ATP + alpha-D-Glucose <=> ADP + alpha-D-Glucose 6-phosphate (R01786, EC 2.7.1.2). Catalysed by glucokinase: glcK_1, gmuE, glcK_2.
- alpha-D-Glucose <=> alpha-D-Glucose 6-phosphate. Polyphosphate + alpha-D-Glucose <=> Polyphosphate + alpha-D-Glucose 6-phosphate (R02189, EC 2.7.1.63). Catalysed by polyphosphate glucokinase: VT84_00490.
- N-Acetylornithine <=> N-Acetyl-L-glutamate 5-semialdehyde. N-Acetylornithine + 2-Oxoglutarate <=> N-Acetyl-L-glutamate 5-semialdehyde + L-Glutamate (R02283, EC 2.6.1.11). Catalysed by acetylornithine/N-succinyldiaminopimelate aminotransferase: argD (VT84_22885).
- (S)-3-Hydroxybutanoyl-CoA <=> Crotonoyl-CoA. (S)-3-Hydroxybutanoyl-CoA <=> Crotonoyl-CoA + H2O (R03026, EC 4.2.1.150). Catalysed by short-chain-enoyl-CoA hydratase: fadJ_1 (VT84_00185), fadJ_2 (VT84_03225).
- Links (S)-2-Methylbutanoyl-CoA and CoA. (S)-2-Methylbutanoyl-CoA + Enzyme N6-(dihydrolipoyl)lysine <=> CoA + [Dihydrolipoyllysine-residue (2-methylpropanoyl)transferase] S-(2-methylbutanoyl)dihydrolipoyllysine (R03174, EC 2.3.1.168). Catalysed by 2-oxoisovalerate dehydrogenase E2 component (dihydrolipoyl transacylase): bkdB (VT84_03810).
- 5-Phosphoribosylamine <=> 5'-Phosphoribosylglycinamide. ATP + 5-Phosphoribosylamine + Glycine <=> ADP + Orthophosphate + 5'-Phosphoribosylglycinamide (R04144, EC 6.3.4.13). Catalysed by phosphoribosylamine---glycine ligase: purD (VT84_38800).
- 5'-Phosphoribosylglycinamide <=> 5'-Phosphoribosyl-N-formylglycinamide. 10-Formyltetrahydrofolate + 5'-Phosphoribosylglycinamide <=> Tetrahydrofolate + 5'-Phosphoribosyl-N-formylglycinamide (R04325, EC 2.1.2.2). Catalysed by phosphoribosylglycinamide formyltransferase 1: purN (VT84_38805).
- 5'-Phosphoribosyl-N-formylglycinamide <=> 2-(Formamido)-N1-(5'-phosphoribosyl)acetamidine. ATP + 5'-Phosphoribosyl-N-formylglycinamide + L-Glutamine + H2O <=> ADP + Orthophosphate + 2-(Formamido)-N1-(5'-phosphoribosyl)acetamidine + L-Glutamate (R04463, EC 6.3.5.3). Catalysed by phosphoribosylformylglycinamidine synthase subunit PurQ / glutaminase: purL_2; phosphoribosylformylglycinamidine synthase subunit PurSL: purL_1 (VT84_09900).
- 2-(Formamido)-N1-(5'-phosphoribosyl)acetamidine <=> Aminoimidazole ribotide. ATP + 2-(Formamido)-N1-(5'-phosphoribosyl)acetamidine <=> ADP + Orthophosphate + Aminoimidazole ribotide (R04208, EC 6.3.3.1). Catalysed by phosphoribosylformylglycinamidine cyclo-ligase: purM (VT84_30945).
- Aminoimidazole ribotide <=> 5-Carboxyamino-1-(5-phospho-D-ribosyl)imidazole. ATP + Aminoimidazole ribotide + HCO3- <=> ADP + Orthophosphate + 5-Carboxyamino-1-(5-phospho-D-ribosyl)imidazole (R07404, EC 6.3.4.18). Catalysed by 5-(carboxyamino)imidazole ribonucleotide synthase: purK (VT84_30095).
- 5-Carboxyamino-1-(5-phospho-D-ribosyl)imidazole <=> 1-(5-Phospho-D-ribosyl)-5-amino-4-imidazolecarboxylate (R07405, EC 5.4.99.18). Catalysed by 5-(carboxyamino)imidazole ribonucleotide mutase: purE (VT84_30100).
- 1-(5-Phospho-D-ribosyl)-5-amino-4-imidazolecarboxylate <=> 1-(5'-Phosphoribosyl)-5-amino-4-(N-succinocarboxamide)-imidazole. ATP + 1-(5-Phospho-D-ribosyl)-5-amino-4-imidazolecarboxylate + L-Aspartate <=> ADP + Orthophosphate + 1-(5'-Phosphoribosyl)-5-amino-4-(N-succinocarboxamide)-imidazole (R04591, EC 6.3.2.6). Catalysed by phosphoribosylaminoimidazole-succinocarboxamide synthase: purC (VT84_13520).
- 1-(5'-Phosphoribosyl)-5-amino-4-(N-succinocarboxamide)-imidazole <=> 1-(5'-Phosphoribosyl)-5-amino-4-imidazolecarboxamide. 1-(5'-Phosphoribosyl)-5-amino-4-(N-succinocarboxamide)-imidazole <=> Fumarate + 1-(5'-Phosphoribosyl)-5-amino-4-imidazolecarboxamide (R04559, EC 4.3.2.2). Catalysed by adenylosuccinate lyase: purB (VT84_12885).
- 1-(5'-Phosphoribosyl)-5-amino-4-imidazolecarboxamide <=> 1-(5'-Phosphoribosyl)-5-formamido-4-imidazolecarboxamide. 10-Formyltetrahydrofolate + 1-(5'-Phosphoribosyl)-5-amino-4-imidazolecarboxamide <=> Tetrahydrofolate + 1-(5'-Phosphoribosyl)-5-formamido-4-imidazolecarboxamide (R04560, EC 2.1.2.3). Catalysed by phosphoribosylaminoimidazolecarboxamide formyltransferase / IMP cyclohydrolase: purH.
- 2-Octaprenyl-6-methoxy-1,4-benzoquinone <=> 2-Octaprenyl-3-methyl-6-methoxy-1,4-benzoquinone. 2-Octaprenyl-6-methoxy-1,4-benzoquinone + S-Adenosyl-L-methionine <=> 2-Octaprenyl-3-methyl-6-methoxy-1,4-benzoquinone + S-Adenosyl-L-homocysteine (R04990). Catalysed by demethylmenaquinone methyltransferase / 2-methoxy-6-polyprenyl-1,4-benzoquinol methylase: ubiE.
- Diplopterol <=> Squalene. Squalene + H2O <=> Diplopterol (R07323, EC 4.2.1.129). Catalysed by squalene-hopene/tetraprenyl-beta-curcumene cyclase: shc_1 (VT84_13505), shc_2 (VT84_20280), VT84_26700, VT84_29250, VT84_38410.
- UDP-glucose <=> D-Glucose 1-phosphate. UTP + D-Glucose 1-phosphate <=> Diphosphate + UDP-glucose (R00289, EC 2.7.7.9). Catalysed by UTP--glucose-1-phosphate uridylyltransferase: gtaB (VT84_23025).
- D-Fructose <=> D-Fructose 6-phosphate. ATP + D-Fructose <=> ADP + D-Fructose 6-phosphate (R00760, EC 2.7.1.4). Catalysed by fructokinase: VT84_31890.
- UDP-glucose <=> alpha,alpha'-Trehalose 6-phosphate. UDP-glucose + alpha-D-Glucose 6-phosphate <=> UDP + alpha,alpha'-Trehalose 6-phosphate (R02737, EC 2.4.1.15). Catalysed by trehalose 6-phosphate synthase: otsA_1 (VT84_22460), otsA_2 (VT84_33915).
- (S)-3-Methyl-2-oxopentanoic acid + Enzyme N6-(lipoyl)lysine <=> [Dihydrolipoyllysine-residue (2-methylpropanoyl)transferase] S-(2-methylbutanoyl)dihydrolipoyllysine + CO2 (R04225, EC 1.2.4.4). Catalysed by 2-oxoisovalerate dehydrogenase E1 component subunit alpha: bfmBAA (VT84_03820); 2-oxoisovalerate dehydrogenase E1 component subunit beta: bfmBAB (VT84_03815); 2-oxoisovalerate dehydrogenase E1 component: acoA_1 (VT84_03185).
- Prephytoene diphosphate <=> all-trans-Phytoene + Diphosphate (R07270, EC 2.5.1.32). Catalysed by 15-cis-phytoene synthase: crtB_1.
- Enzyme N6-(dihydrolipoyl)lysine + NAD+ <=> Enzyme N6-(lipoyl)lysine + NADH + H+ (R07618, EC 1.8.1.4). Catalysed by dihydrolipoyl dehydrogenase: lpdG, lpdA.

Other genes on the map
- ppdK (VT84_06870): Pyruvate, phosphate dikinase [K01006; EC 2.7.9.1]
- plsX (VT84_31710): Phosphate acyltransferase [K03621; EC 2.3.1.274]
- VT84_23150: N-carbamoyl-D-amino acid hydrolase [K12251; EC 3.5.1.53]
- VT84_20870: Acyl-coenzyme A:6-aminopenicillanic acid acyl-transferase [K19200]
- VT84_11110: ASPIC and UnbV [K21162]
- VT84_11120: FG-GAP repeat protein [K21162]
- VT84_14720: ASPIC and UnbV [K21162]
- VT84_18135: ASPIC and UnbV [K21162]
- VT84_32470: FG-GAP repeat protein [K21162]
- VT84_18130: hypothetical protein [K21163]

Name of this pathway: Biosynthesis of secondary metabolites - Gemmata sp. SH-PL17
KEGG pathway ges01110

Modules complete in this genome
- Lysine biosynthesis, DAP aminotransferase pathway, aspartate => lysine (M00527)
- Valine/isoleucine biosynthesis, pyruvate => valine / 2-oxobutanoate => isoleucine (M00019)
- Cysteine biosynthesis, serine => cysteine (M00021)
- Shikimate pathway, phosphoenolpyruvate + erythrose-4P => chorismate (M00022)
- Tryptophan biosynthesis, chorismate => tryptophan (M00023)
- Pantothenate biosynthesis, valine/L-aspartate => pantothenate (M00119)
- Heme biosynthesis, plants and bacteria, glutamate => heme (M00121)
- Lycopene biosynthesis, geranylgeranyl-PP => lycopene (M00097)
- Trehalose biosynthesis, D-glucose-1P => trehalose (M00565)
- Siroheme biosynthesis, glutamyl-tRNA => siroheme (M00846)
- dTDP-L-Rha biosynthesis, Glc-1P => dTDP-L-Rha (M00793)
- Ornithine-ammonia cycle (M00978)
